Path2Models BMID000000140953: Phenylalanine metabolism
Organism: Ralstonia solanacearum CFBP2957
18 reactions and 21 genes.
The model assigns no subsystems; reactions are grouped by the KEGG pathway of their KEGG reaction, so a group may be only a fragment of its pathway. Arrows are two-way because the pipeline did not curate directions.

1. Phenylacetate:CoA ligase, EC 6.2.1.-, 6.2.1.30
   diphosphate(3-) + AMP + phenylacetyl-CoA(4-) ⇌ CoA + ATP + phenylacetate  (intracellular)
   Genes: RCFBP_10583

2. R09840, EC 3.1.2.-
   H2O + phenylacetyl-CoA(4-) ⇌ H(+) + CoA + phenylacetate  (intracellular)
   Genes: RCFBP_10584

3. L-Phenylalanine:2-oxoglutarate aminotransferase, EC 2.6.1.1, 2.6.1.24, 2.6.1.42, 2.6.1.5, 2.6.1.57, 2.6.1.58, 2.6.1.60, 2.6.1.7, 2.6.1.9
   2-oxoglutarate + L-phenylalanine ⇌ keto-phenylpyruvate + L-glutamate  (intracellular)
   Genes: RCFBP_20470 or RCFBP_10500 or RCFBP_20576

4. Phenylpyruvate:oxygen oxidoreductase (hydroxylating,decarboxylating), EC 1.13.11.27
   CO(2) + (2-hydroxyphenyl)acetate ⇌ keto-phenylpyruvate + dioxygen  (intracellular)
   Genes: RCFBP_10334

5. trans-cinnamate,NADH:oxygen oxidoreductase (2,3-hydroxylating), EC 1.14.12.19
   H(+) + NADH(2-) + dioxygen + (2E)-3-phenylprop-2-enoate ⇌ (2E)-3-(cis-5,6-dihydroxycyclohexa-1,3-dien-1-yl)prop-2-enoate + NAD(+)  (intracellular)
   Genes: RCFBP_20191 or RCFBP_20194

6. 3-phenylpropanoate,NADH:oxygen oxidoreductase (2,3-hydroxylating), EC 1.14.12.19
   H(+) + NADH(2-) + 3-phenylpropionate + dioxygen ⇌ 3-(cis-5,6-dihydroxycyclohexa-1,3-dienyl)propanoate + NAD(+)  (intracellular)
   Genes: RCFBP_20191 or RCFBP_20194

7. (S)-3-hydroxyacyl-CoA:NAD+ oxidoreductase, EC 1.1.1.157, 1.1.1.35
   H(+) + NADH(2-) + 3-oxoadipyl-CoA(5-) ⇌ 3-hydroxyadipyl-CoA + NAD(+)  (intracellular)
   Genes: RCFBP_11371 or RCFBP_21250

8. (3S)-3-hydroxyacyl-CoA hydro-lyase, EC 4.2.1.17
   H2O + 2,3-didehydroadipoyl-CoA ⇌ 3-hydroxyadipyl-CoA  (intracellular)
   Genes: RCFBP_10586 or RCFBP_21187

9. L-phenylalanine:NAD+ oxidoreductase (deaminating), EC 1.4.1.20, 1.4.1.9
   H2O + NAD(+) + L-phenylalanine ⇌ H(+) + NADH(2-) + NH4(+) + keto-phenylpyruvate  (intracellular)
   Genes: RCFBP_10500 or RCFBP_20470 or RCFBP_20576

10. D-phenylalanine:acceptor oxidoreductase (deaminating), EC 1.4.99.1
   H2O + D-phenylalanine zwitterion + an oxidized electron acceptor ⇌ NH4(+) + keto-phenylpyruvate + AH2  (intracellular)
   Genes: RCFBP_11133 or RCFBP_20555 or RCFBP_20974

11. L-Phenylalanine:oxygen oxidoreductase (deaminating), EC 1.4.3.2
   H2O + dioxygen + L-phenylalanine ⇌ NH4(+) + keto-phenylpyruvate + hydrogen peroxide  (intracellular)
   Genes: RCFBP_10500 or RCFBP_20470 or RCFBP_20576

12. L-phenylalanine:pyruvate aminotransferase, EC 2.6.1.58
   pyruvate + L-phenylalanine ⇌ keto-phenylpyruvate + L-alanine zwitterion  (intracellular)
   Genes: RCFBP_10500 or RCFBP_20470 or RCFBP_20576

13. L-Phenylalanine,tetrahydrobiopterin:oxygen oxidoreductase (4-hydroxylating), EC 1.14.16.1
   5,6,7,8-tetrahydrobiopterin + dioxygen + L-phenylalanine ⇌ H2O + D-erythro-7,8-dihydrobiopterin + L-tyrosine zwitterion  (intracellular)
   Genes: RCFBP_10110

14. L-Phenylalanine:oxygen 2-oxidoreductase (decarboxylating), EC 1.11.1.21, 1.11.1.7
   dioxygen + L-phenylalanine ⇌ CO(2) + 2-phenylacetamide  (intracellular)
   Genes: RCFBP_20643

15. N-Benzoylglycine amidohydrolase, EC 3.5.1.32
   benzoate + glycine ⇌ N-benzoylglycine + H2O  (intracellular)
   Genes: RCFBP_10588 or RCFBP_10749

16. 2-(1,2-epoxy-1,2-dihydrophenyl)acetyl-CoA isomerase, EC 5.3.3.18
   oxepin-CoA ⇌ 2-(1,2-epoxy-1,2-dihydrophenyl)acetyl-CoA  (intracellular)
   Genes: RCFBP_10585

17. R09839
   CoA + 3-oxo-5,6-dehydrosuberyl-CoA ⇌ acetyl-CoA(4-) + 2,3-didehydroadipoyl-CoA  (intracellular)
   Genes: RCFBP_10585

18. Succinyl-CoA:acetyl-CoA C-acyltransferase, EC 2.3.1.-, 2.3.1.16, 2.3.1.174
   CoA + 3-oxoadipyl-CoA(5-) ⇌ acetyl-CoA(4-) + succinyl-CoA(5-)  (intracellular)
   Genes: RCFBP_21009